Tyrosine metabolism in Tropheryma whipplei str. Twist
Subsystem of AGORA 1.03 Tropheryma whipplei str. Twist, a genome-scale metabolic model of Tropheryma whipplei str. Twist. It holds 4 reactions and 4 genes.

reaction | equation | compartment | EC | gene rule | PMID
3, 4-Dihydroxyphenylethyleneglycol:NAD+ Oxidoreductase | 3,4-Dihydroxymandelaldehyde + proton + Nicotinamide adenine dinucleotide - reduced ⇌ 3,4-Dihydroxyphenylethyleneglycol + Nicotinamide adenine dinucleotide | cytosol | 1.1.1.1 | g.338.peg.422 | -
Arogenate dehydrogenase (NAD+) | L-Arogenate + Nicotinamide adenine dinucleotide ⇌ carbon dioxide + Nicotinamide adenine dinucleotide - reduced + L-tyrosine | cytosol | - | 203267.1.peg.50 | -
Arogenate dehydrogenase (NADP+) | L-Arogenate + Nicotinamide adenine dinucleotide phosphate ⇌ carbon dioxide + Nicotinamide adenine dinucleotide phosphate - reduced + L-tyrosine | cytosol | - | g.338.peg.741 | -
Tyrosine Transaminase | 2-Oxoglutarate + L-tyrosine ⇌ 3-(4-hydroxyphenyl)pyruvate + L-glutamate(1-) | cytosol | 2.6.1.1, 2.6.1.5, 2.6.1.57 | g.338.peg.734 | -

Genes: g.338.peg.422, 203267.1.peg.50, g.338.peg.741, g.338.peg.734